A KEGG organism pathway
Organism: Halorubrum sp. 2020YC2 (Prokaryotes > Archaea > Methanobacteriota > Halorubrum)
Projected from a reference pathway through KEGG orthologs, so not all of it need apply to this organism.

[Genes]
  mutS (KI388_10290): DNA mismatch repair protein MutS [K03555]
  mutS (KI388_14100): DNA mismatch repair protein MutS [K03555]
  KI388_06510: DNA mismatch repair protein [K07456]
  KI388_13140: endonuclease MutS2 [K07456]
  mutL (KI388_01785): DNA mismatch repair endonuclease MutL [K03572]
  KI388_14730: ATP-dependent helicase [K03657; EC 5.6.2.4]
  KI388_11950: DHH family phosphoesterase [K07462; EC 3.1.-.-]
  ligA (KI388_11755): NAD-dependent DNA ligase LigA [K01972; EC 6.5.1.2]
  KI388_08355: Dam family site-specific DNA-(adenine-N6)-methyltransferase [K06223; EC 2.1.1.72]
  KI388_12785: Dam family site-specific DNA-(adenine-N6)-methyltransferase [K06223; EC 2.1.1.72]
  KI388_13335: DNA polymerase sliding clamp [K04802]
  KI388_14135: single-stranded DNA binding protein [K07466]

This pathway is Mismatch repair - Halorubrum sp. 2020YC2.
KEGG pathway hazz03430
Class: Genetic Information Processing > Replication and repair
